One subsystem of NP_bin_29_pep (JianfengLiu1/Biohydrogen_GEMs_iMeta), a genome-scale metabolic model of an organism or community that the file does not name: 12 reactions and 11 genes.
The model file names no subsystems; reactions are grouped by the subsystem or pathway that their identifiers have in BiGG, VMH, KEGG or MetaCyc, so a group may be only a fragment of its pathway.

1. 2-dehydro-3-deoxy-phosphogluconate aldolase, EC 4.1.2.14, 4.1.2.55
   2-Dehydro-3-deoxy-D-gluconate 6-phosphate -> Glyceraldehyde 3-phosphate + Pyruvate  (cytosol)
   Genes: NP_bin_29_GM000086
   Rhea 17089, 17090; KEGG R05605; MetaNetX MNXR97897

2. Transaldolase, EC 2.2.1.2
   Glyceraldehyde 3-phosphate + Sedoheptulose 7-phosphate <-> D-Erythrose 4-phosphate + D-Fructose 6-phosphate  (cytosol)
   Genes: NP_bin_29_GM000006
   Rhea 17053, 17054; KEGG R01827; MetaNetX MNXR104715

3. Sedoheptulose 1,7-bisphosphate D-glyceraldehyde-3-phosphate-lyase, EC 4.1.2.13
   Sedoheptulose 1,7-bisphosphate <-> Dihydroxyacetone phosphate + D-Erythrose 4-phosphate  (cytosol)
   Genes: NP_bin_29_GM000077 or NP_bin_29_GM000963
   Rhea 30167, 30168; KEGG R01829; MetaNetX MNXR99461

4. Transketolase, EC 2.2.1.1
   D-Erythrose 4-phosphate + D-Xylulose 5-phosphate <-> D-Fructose 6-phosphate + Glyceraldehyde 3-phosphate  (cytosol)
   Genes: NP_bin_29_GM000060
   Rhea 27626, 27627; KEGG R01830; MetaNetX MNXR104869

5. Transketolase, EC 2.2.1.1
   Alpha-D-Ribose 5-phosphate + D-Xylulose 5-phosphate <-> Glyceraldehyde 3-phosphate + Sedoheptulose 7-phosphate  (cytosol)
   Genes: NP_bin_29_GM000060
   MetaNetX MNXR104868

6. Phosphofructokinase (s7p), EC 2.7.1.11
   ATP + Sedoheptulose 7-phosphate -> ADP + H+ + Sedoheptulose 1,7-bisphosphate  (cytosol)
   Genes: NP_bin_29_GM000447 or NP_bin_29_GM000777
   Rhea 31443, 31444; KEGG R01843; MetaNetX MNXR102510

7. G6PDH1, EC 1.1.1.363, 1.1.1.388
   D-Glucose 6-phosphate + Nicotinamide adenine dinucleotide -> 6-phospho-D-glucono-1,5-lactone + H+ + Nicotinamide adenine dinucleotide - reduced  (cytosol)
   Rhea 38215, 38216; KEGG R10520; MetaNetX MNXR99906

8. 6-phosphogluconolactonase, EC 3.1.1.31
   6-phospho-D-glucono-1,5-lactone + H2O -> 6-Phospho-D-gluconate + H+  (cytosol)
   Genes: NP_bin_29_GM001333
   Rhea 12556, 12557; KEGG R02035; MetaNetX MNXR102539

9. Phosphogluconate dehydrogenase, EC 1.1.1.351, 1.1.1.44
   6-Phospho-D-gluconate + Nicotinamide adenine dinucleotide phosphate -> CO2 + Nicotinamide adenine dinucleotide phosphate - reduced + D-Ribulose 5-phosphate  (cytosol)
   Rhea 10116, 10117; KEGG R01528; MetaNetX MNXR100389

10. Ribulose 5-phosphate 3-epimerase, EC 5.1.3.1
   D-Ribulose 5-phosphate <-> D-Xylulose 5-phosphate  (cytosol)
   Genes: NP_bin_29_GM001443
   Rhea 13677, 13678; KEGG R01529; MetaNetX MNXR104083

11. Ribose-5-phosphate isomerase, EC 5.3.1.6
   Alpha-D-Ribose 5-phosphate <-> D-Ribulose 5-phosphate  (cytosol)
   Genes: NP_bin_29_GM000616
   MetaNetX MNXR104084

12. Glucose 6 phosphate isomerase, EC 5.1.3.15, 5.3.1.9
   D-Glucose 6-phosphate <-> Beta D glucose 6 phosphate  (cytosol)
   Genes: NP_bin_29_GM001169
   MetaNetX MNXR99909

Genes: NP_bin_29_GM000086, NP_bin_29_GM000077, NP_bin_29_GM000963, NP_bin_29_GM001169, NP_bin_29_GM000447, NP_bin_29_GM000777, NP_bin_29_GM001333, NP_bin_29_GM001443, NP_bin_29_GM000616, NP_bin_29_GM000006, NP_bin_29_GM000060

Subsystem: Pentose phosphate pathway